Generated by homology with MetaCyc database (JunGeng/Microbiota-D3): TCA cycle II (plants and fungi)
Organism: Bifidobacterium adolescentis ATCC 15703
5 reactions and 5 genes.

1. citrate synthase, EC 2.3.3.16, 2.3.3.1
   acetyl-CoA + oxaloacetate + H2O → citrate + CoA + H+  (system)
   Genes: BAD_RS02445

2. citrate hydro-lyase;citrate dehydratase;citrate hydro-lyase (cis-aconitate-forming);aconitase;aconitate hydratase;Cytoplasmic aconitate hydratase
   citrate ⇌ cis-aconitate + H2O  (system)
   Genes: acnA

3. D-threo-isocitrate hydro-lyase (cis-aconitate-forming);aconitate hydratase;aconitase
   cis-aconitate + H2O ⇌ D-threo-isocitrate  (system)
   Genes: acnA

4. succinate dehydrogenase (quinone), EC 1.3.5.1
   ETR-Quinones + succinate → ETR-Quinols + fumarate  (system)
   Genes: BAD_RS03160

5. succinyl-CoA synthetase (ADP-forming);succinate-CoA ligase;Succinyl-CoA ligase;succinyl-CoA ligase, EC 6.2.1.5
   ATP + CoA + succinate ⇌ ADP + phosphate + succinyl-CoA  (system)
   Genes: sucC or sucD

Genes: BAD_RS02445, acnA, BAD_RS03160, sucC, sucD